One subsystem of AGORA2 Klebsiella pneumoniae UHKPC01, a genome-scale metabolic model of Klebsiella pneumoniae UHKPC01, version 2.01: 68 reactions and 58 genes.
Reactions are grouped by the subsystem they have in other AGORA2 strains.

1. Atrazine: acetone transferase
   2 Atrazine + O2 ⇌ 2 Acetone + 2 Deisopropylatrazine  (cytoplasm)
   Genes: WP_004151219.1

2. Deethylatrazine monooxygenase
   2 Deethylatrazine + O2 ⇌ 2 Acetone + 2 Deisopropyldeethylatrazine  (cytoplasm)
   Genes: WP_004151219.1

3. Deisopropylatrazine monooxygenase
   2 Deisopropylatrazine + O2 ⇌ 2 Acetaldehyde + 2 Deisopropyldeethylatrazine  (cytoplasm)
   Genes: WP_004151219.1

4. Atrazine: Deethylatrazine methyltransferase
   2 Atrazine + O2 ⇌ 2 Acetaldehyde + 2 Deethylatrazine  (cytoplasm)
   Genes: WP_004151219.1

5. fluoroacetaldehyde:L-threonine aldehydetransferase
   Fluoroacetaldehyde + L-threonine ⇌ 4-Fluoro-L-threonine + Acetaldehyde  (cytoplasm)
   Genes: WP_004149616.1

6. alcophosphamide:NAD+ oxidoreductase
   Aldophosphamide + H+ + NADH ⇌ Alcophosphamide + NAD+  (cytoplasm)
   Genes: WP_002904422.1 or HK56_RS08325 or WP_004151427.1 or HK56_RS03455 or WP_004151164.1 or HK56_RS0128045 or WP_002901258.1 or HK56_RS05190 or WP_002886990.1 or WP_002901714.1 or HK56_RS17255 or WP_004151585.1 or HK56_RS00130 or HK56_RS20775

7. 2-carboxybenzaldehyde dehydrogenase
   H2O + NAD+ + o-Formylbenzoic acid ⇌ 2 H+ + NADH + Phthalate  (cytoplasm)
   Genes: HK56_RS16670 or HK56_RS21305 or WP_002920570.1 or WP_002913227.1 or WP_004884666.1

8. 2-Hydroxy-6-oxo-6-(2-carboxyphenyl)-hexa-2,4-dienoate hydrolase
   2-Hydroxy-6-oxo-6-(2-carboxyphenyl)-hexa-2,4-dienoate + H2O ⇌ H+ + 2-Oxopent-4-enoate + Phthalate  (cytoplasm)
   Genes: HK56_RS11955

9. 2-Hydroxy-6-oxo-(2-aminophenyl)-hexa-2,4-dienoate benzoylhydrolase
   2-Hydroxy-6-oxo-(2-aminophenyl)-hexa-2,4-dienoate + H2O ⇌ anthranilate + H+ + 2-Oxopent-4-enoate  (cytoplasm)
   Genes: HK56_RS11955

10. 2-Hydroxy-6-oxo-octa-2,4-dienoate acylhydrolase
   2-Hydroxy-6-oxo-octa-2,4-dienoate + H2O ⇌ H+ + 2-Oxopent-4-enoate + Propionate  (cytoplasm)
   Genes: HK56_RS11955

11. Cyclohexylamine:oxygen oxidoreductase (deaminating)
   Cyclohexylamine + H2O + O2 → Cyclohexanone + Hydrogen peroxide + Ammonium  (cytoplasm)
   Genes: WP_004152217.1 or HK56_RS07770 or WP_002914076.1

12. (1-Hydroxycyclohexan-1-yl)acetyl-CoA cyclohexanone-lyase
   (1-Hydroxycyclohexan-1-yl)acetyl-CoA ⇌ Acetyl-CoA + Cyclohexanone + H+  (cytoplasm)
   Genes: HK56_RS17680 or WP_004151836.1

13. Cyclohexane Reductase (NADH)
   Cyclohexane + H+ + NADH + O2 → Cyclohexanol + H2O + NAD+  (cytoplasm)
   Genes: WP_004151219.1

14. Chlorobenzene Reductase
   H+ + Monochlorobenzene + NADH + O2 → 3-Chloro-cis-1,2-dihydroxycyclohexa-3,5-diene + NAD+  (cytoplasm)
   Genes: HK56_RS06880

15. cis-3-Chloro-2-propene-1-ol:NAD+ oxidoreductase
   cis-3-Chloro-2-propene-1-ol + NAD+ ⇌ cis-3-Chloroallyl aldehyde + H+ + NADH  (cytoplasm)
   Genes: WP_002904422.1 or HK56_RS03455 or WP_004151164.1 or WP_004151427.1 or HK56_RS08325 or HK56_RS05190 or HK56_RS0128045 or WP_002901258.1 or WP_004151585.1 or HK56_RS00130 or HK56_RS20775 or WP_002901714.1 or WP_002886990.1 or HK56_RS17255

16. Cephalosporin-C acetylhdrolase
   Cephalosporin C + H2O ⇌ Acetate + Deacetylcephalosporin C + H+  (cytoplasm)
   Genes: WP_002883417.1

17. 9H-carbazole,NADH:oxygen oxidoreductase (2,3-hydroxylating)
   Carbazole + H+ + NADH + O2 → 2-Aminobiphenyl-2,3-diol + NAD+  (cytoplasm)
   Genes: HK56_RS06880

18. Dibenzo-p-dioxin Reductase
   Dibenzo-p-dioxin + NADH + O2 → NAD+ + 2,2,3-Trihydroxydiphenylether  (cytoplasm)
   Genes: HK56_RS06880

19. Malonyl-CoA:3,4-dichloroaniline N-malonyltransferase
   3,4-Dichloroaniline + Malonyl-CoA ⇌ N-(3,4-Dichlorophenyl)-malonamate + CoA  (cytoplasm)
   Genes: WP_002906551.1 or HK56_RS05345

20. 1,4-Dichlorobenzene Reductase
   1,4-Dichlorobenzene + H+ + NADH + O2 → 3,6-Dichloro-cis-1,2-dihydroxycyclohexa-3,5-diene + NAD+  (cytoplasm)
   Genes: HK56_RS06880

21. Dichloromethane chloride-lyase (chloride-hydrolysing)
   Dichloromethane + H2O ⇌ 2 Hydrochloric Acid + formaldehyde  (cytoplasm)
   Genes: HK56_RS20030 or HK56_RS14900 or WP_002883383.1

22. formaldehyde:NAD+ oxidoreductase (mycothiol-formylating)
   formaldehyde + Mycothiol + NAD+ ⇌ H+ + NADH + S-Formylmycothiol  (cytoplasm)
   Genes: WP_002913227.1 or WP_002920570.1 or WP_004884666.1 or HK56_RS16670 or HK56_RS21305

23. 5,6-dihydro-5-fluorouracil amidohydrolase
   5,6-Dihydro-5-fluorouracil + H2O ⇌ alpha-Fluoro-beta-ureidopropionic acid + H+  (cytoplasm)
   Genes: HK56_RS11340 or HK56_RS02235 or HK56_RS22765

24. Dibenzofuran Reductase
   Dibenzofuran + H+ + NADH + O2 → NAD+ + 2,2,3-Trihydroxybiphenyl  (cytoplasm)
   Genes: HK56_RS06880

25. 5-deoxy-5-fluorocytidine aminohydrolase
   5-Deoxy-5-fluorocytidine + H2O + H+ ⇌ 5-Deoxy-5-fluorouridine + Ammonium  (cytoplasm)
   Genes: HK56_RS24645

26. 2,5-Dioxopiperazine amidohydrolase
   2,5-Dioxopiperazine + H2O ⇌ Glycylglycine  (cytoplasm)
   Genes: WP_002904788.1

27. Ethylbenzene Reductase
   Ethylbenzene + H+ + NADH + O2 → cis-1,2-Dihydro-3-ethylcatechol + NAD+  (cytoplasm)
   Genes: HK56_RS06880

28. Fluorobenzene Reductase: NADPH
   Fluorobenzene + H+ + NADH + O2 → 1-Fluorocyclohexadiene-cis,cis-1,2-diol + NAD+  (cytoplasm)
   Genes: HK56_RS06880

29. Fluorobenzene Reductase: NADH
   Fluorobenzene + H+ + NADH + O2 → 4-Fluorocyclohexadiene-cis,cis-1,2-diol + NAD+  (cytoplasm)
   Genes: HK56_RS06880

30. 4-formylbenzenesulfonate:NAD+ oxidoreductase
   4-Sulfobenzaldehyde + H2O + NAD+ ⇌ 4-Sulfobenzoate + 2 H+ + NADH  (cytoplasm)
   Genes: WP_004151217.1

31. ATP:5-fluorodeoxyuridine 5-phosphotransferase
   5-Fluorodeoxyuridine + ATP ⇌ 5-Fluorodeoxyuridine monophosphate + ADP  (cytoplasm)
   Genes: WP_002915158.1

32. fluorene,NADH:oxygen oxidoreductase
   Diphenylenemethane + H+ + NADH + O2 → Diphenylene carbinol + H2O + NAD+  (cytoplasm)
   Genes: HK56_RS06880

33. ATP:5-fluorouridine 5-phosphotransferase
   5-Fluorouridine + ATP ⇌ 5-Fluorouridine monophosphate + ADP  (cytoplasm)
   Genes: WP_004197968.1 or HK56_RS12075

34. 5-fluorouridine monophosphate:diphosphate phospho-alpha-D-ribosyl-transferase
   5-Fluorouracil + H+ + 5-Phospho-alpha-D-ribose 1-diphosphate ⇌ 5-Fluorouridine monophosphate + Diphosphate  (cytoplasm)
   Genes: WP_002913213.1 or HK56_RS19580

35. ATP:guanidinoethyyl-methyl-phosphate phosphotransferase
   ATP + Guanidinoethyl methyl phosphate ⇌ ADP + H+ + N-Phosphoguanidinoethyl methyl phosphate  (cytoplasm)
   Genes: HK56_RS07420

36. 4-Hydroxybenzoylformate carboxy-lyase
   4-Hydroxybenzoylformate + H+ ⇌ 4-Hydroxybenzaldehyde (iJN746) + CO2  (cytoplasm)
   Genes: HK56_RS06870 or HK56_RS10860

37. Trichloroethanol:NAD+ Oxidoreductase, EC 1.1.1.1
   Chloral Hydrate + H+ + NADH → Trichloroethanol + H2O + NAD+  (cytoplasm)
   Genes: WP_002904422.1 or WP_004151164.1 or HK56_RS03455 or HK56_RS08325 or WP_004151427.1 or HK56_RS05190 or HK56_RS0128045 or WP_002901258.1 or WP_004151585.1 or HK56_RS20775 or HK56_RS00130 or HK56_RS17255 or WP_002886990.1 or WP_002901714.1

38. 4-Hydroxymethylsalicylaldehyde: NAD+ Oxidoreductase
   2-Hydroxy-4-hydroxymethyl-benzaldehyde + H2O + NAD+ ⇌ 4-Hydroxymethylsalicylate + 2 H+ + NADH  (cytoplasm)
   Genes: HK56_RS21305 or HK56_RS16670 or WP_004884666.1 or WP_002913227.1 or WP_002920570.1

39. 1-Hydroxy-2-naphthaldehyde: NAD+ Oxidoreductase
   1-Hydroxy-2-naphthaldehyde + H2O + NAD+ ⇌ 1-Hydroxy-2-naphthoate + 2 H+ + NADH  (cytoplasm)
   Genes: HK56_RS16670 or HK56_RS21305 or WP_002920570.1 or WP_002913227.1 or WP_004884666.1

40. 2-hydroxy-6-oxocyclohexane-1-carbonyl-CoA hydrolase (decyclizing)
   6-Oxo-2-hydroxycyclohexane-1-carboxyl-CoA + H2O ⇌ 3-Hydroxypimelyl-CoA + H+  (cytoplasm)
   Genes: WP_004151123.1 or HK56_RS02095

41. 6-oxocyclohex-1-ene-1-carbonyl-CoA hydrolase (decyclizing)
   6-Ketoxycyclohex-1-ene-1-carboxyl-CoA + 2 H2O ⇌ 3-Hydroxypimelyl-CoA + H+  (cytoplasm)
   Genes: HK56_RS11955

42. 4-hydroxy-5-phenyltetrahydro-1,3-oxazin-2-one:NAD+ oxidoreductase
   4-Hydroxy-5-phenyltetrahydro-1,3-oxazin-2-one + NAD+ ⇌ 5-Phenyl-1,3-oxazinane-2,4-dione + H+ + NADH  (cytoplasm)
   Genes: WP_004151585.1 or HK56_RS20775 or HK56_RS00130 or WP_002886990.1 or HK56_RS17255 or WP_002901714.1 or HK56_RS05190 or HK56_RS0128045 or WP_002901258.1 or WP_004151164.1 or HK56_RS03455 or WP_004151427.1 or HK56_RS08325 or WP_002904422.1

43. 3-Isopropylbut-3-enoyl-CoA thioesterase
   3-Isopropylbut-3-enoyl-CoA + H2O ⇌ 3-Isopropylbut-3-enoic acid + CoA + 2 H+  (cytoplasm)
   Genes: WP_004151123.1 or HK56_RS02095

44. 4-isopropylbenzoate:oxygen 2,3-oxidoreductase
   H+ + NADH + O2 + p-Cumate → cis-2,3-Dihydroxy-2,3-dihydro-p-cumate + NAD+  (cytoplasm)
   Genes: HK56_RS06880

45. 4-Isopropenyl-2-oxy-cyclohexanecarboxyl-CoA Hydrolase
   4-Isopropenyl-2-ketocyclohexane-1-carboxyl-CoA + H2O ⇌ 3-Isopropenylpimelyl-CoA + H+  (cytoplasm)
   Genes: HK56_RS11955

46. 2-Ketocyclohexane-1-carboxyl-CoA Hydrolase
   2-Oxocyclohexane-1-carbonyl-CoA + H2O ⇌ 2 H+ + Pimeloyl-CoA  (cytoplasm)
   Genes: HK56_RS02095 or WP_004151123.1

47. ATP:5-methyldeoxycytidine-5-phosphate phosphotransferase
   ATP + Deoxy-5-methylcytidylate ⇌ 5-Methyldeoxycytidine diphosphate + ADP  (cytoplasm)
   Genes: WP_002889306.1

48. 3-Methylsalicylaldehyde: NAD+ Oxidoreductase
   H2O + 2-Hydroxy-3-methylbenzaldehyde + NAD+ ⇌ 3-Methylsalicylate + 2 H+ + NADH  (cytoplasm)
   Genes: HK56_RS16670 or HK56_RS21305 or WP_002920570.1 or WP_002913227.1 or WP_004884666.1

49. narbomycin,reduced ferredoxin:oxygen oxidoreductase (pikromycin-forming)
   H+ + NADPH + Narbomycin + O2 → H2O + NADP+ + Pikromycin  (cytoplasm)
   Genes: WP_004151384.1

50. 1-Naphthaldehyde: NAD+ Oxidoreductase
   1-Naphthaldehyde + H2O + NAD+ ⇌ alpha-Naphthoic acid + 2 H+ + NADH  (cytoplasm)
   Genes: HK56_RS21305 or HK56_RS16670 or WP_004884666.1 or WP_002913227.1 or WP_002920570.1

51. 1-Naphthoate Reductase
   alpha-Naphthoic acid + H+ + NADH + O2 → cis-1,2-Dihydroxy-1,2-dihydro-8-carboxynaphthalene + NAD+  (cytoplasm)
   Genes: HK56_RS06880

52. 2-Naphthaldehyde: NAD+ Oxidoreductase
   2-Naphthaldehyde + H2O + NAD+ ⇌ beta-Naphthoic acid + 2 H+ + NADH  (cytoplasm)
   Genes: HK56_RS16670 or HK56_RS21305 or WP_002913227.1 or WP_002920570.1 or WP_004884666.1

53. 6-Oxo-2-hydroxy-7-(4-chlorophenyl)-3,8,8-trichloroocta-2E,4E,7E-trienoate hydrolase
   6-Oxo-2-hydroxy-7-(4-chlorophenyl)-3,8,8-trichloroocta-2E,4E,7E- trienoate + H2O ⇌ 2-(4-Chlorophenyl)-3,3-dichloropropenoate + H+ + 2-Hydroxy-3-chloropenta-2,4-dienoate  (cytoplasm)
   Genes: HK56_RS11955

54. o-Toluate Reductase
   2-Methylbenzoic acid + H+ + NADH + O2 → 1,2-Dihydroxy-6-methylcyclohexa-3,5-dienecarboxylate + NAD+  (cytoplasm)
   Genes: HK56_RS06880

55. Penicillin hydrolase
   H2O + Penicillin ⇌ H+ + Penicilloic acid  (cytoplasm)
   Genes: HK56_RS11340 or HK56_RS02235 or HK56_RS22765

56. Penicillin G Hydrolase
   H2O + Penicillin G → Benzylpenicilloic acid + H+  (cytoplasm)
   Genes: HK56_RS02235 or HK56_RS11340 or HK56_RS22765

57. Paraoxon Hydrolase
   H2O + Paraoxon ⇌ 4-nitrophenolate + Diethylphosphoric acid + H+  (cytoplasm)
   Genes: HK56_RS09205 or WP_002923203.1

58. Parathion Hydrolase
   H2O + Parathion ⇌ 4-nitrophenolate + Diethylthiophosphoric acid + H+  (cytoplasm)
   Genes: HK56_RS09205 or WP_002923203.1

59. 2-phenyl-1,3-propanediol monocarbamate:NAD+ oxidoreductase
   2-Phenyl-1,3-propanediol monocarbamate + NAD+ ⇌ 3-Carbamoyl-2-phenylpropionaldehyde + H+ + NADH  (cytoplasm)
   Genes: WP_004151164.1 or HK56_RS03455 or WP_004151427.1 or HK56_RS08325 or WP_002904422.1 or HK56_RS00130 or WP_004151585.1 or HK56_RS20775 or WP_002901714.1 or WP_002886990.1 or HK56_RS17255 or HK56_RS05190 or WP_002901258.1 or HK56_RS0128045

60. Styrene-oxide isomerase
   Styrene oxide ⇌ phenylacetaldehyde  (cytoplasm)
   Genes: WP_002915711.1

61. Styrene Reductase
   H+ + NADH + O2 + Styrene → NAD+ + Styrene cis-glycol  (cytoplasm)
   Genes: HK56_RS06880

62. 1,2,4-Trichlorobenzene Reductase
   H+ + NADH + O2 + Trichlorobenzene A → NAD+ + 3,4,6-Trichloro-cis-1,2-dihydroxycyclohexa-3,5-diene  (cytoplasm)
   Genes: HK56_RS06880

63. trans-3-Chloro-2-propene-1-ol:NAD+ oxidoreductase
   NAD+ + trans-3-Chloro-2-propene-1-ol ⇌ H+ + NADH + trans-3-Chloroallyl aldehyde  (cytoplasm)
   Genes: WP_002904422.1 or HK56_RS03455 or WP_004151164.1 or HK56_RS08325 or WP_004151427.1 or HK56_RS05190 or WP_002901258.1 or HK56_RS0128045 or HK56_RS20775 or WP_004151585.1 or HK56_RS00130 or WP_002886990.1 or WP_002901714.1 or HK56_RS17255

64. toluene, ferredoxin:oxygen oxidoreductase
   Hydroxymethylbenzene|Phenylcarbinol|Phenylmethanol|Benzenemethanol|alpha-Hydroxytoluene|Benzyl alcohol + Oxidized ferredoxin + H2O ⇌ Reduced ferredoxin + O2 + Toluene  (cytoplasm)
   Genes: WP_004151219.1

65. 6-thioinosine 5-monophosphate:NAD+ oxidoreductase
   6-Thioinosine 5-monophosphate + H2O + NAD+ ⇌ 6-Thioxanthine 5-monophosphate + H+ + NADH  (cytoplasm)
   Genes: WP_004151980.1

66. toluene-4-sulfonate,NADH:oxygen oxidoreductase (3,4-hydroxylating, sulfite-forming)
   NADH + O2 + Toluene-4-sulfonate → 4-Methylcatechol + NAD+ + Sulfite  (cytoplasm)
   Genes: HK56_RS06880

67. Toluate Reductase
   H+ + NADPH + O2 + Toluate → cis-1,2-Dihydroxy-4-methylcyclohexa-3,5-diene-1-carboxylate + NADP+  (cytoplasm)
   Genes: HK56_RS06880

68. ATP:viomycin O-phosphotransferase
   ATP + Viomycin ⇌ ADP + H+ + O-Phosphoviomycin  (cytoplasm)
   Genes: WP_002884819.1 or HK56_RS09490

Subsystem: Xenobiotics metabolism